tarmodel (hongzhonglu/AlphaGEM): genome-scale metabolic model of an organism or community that the file does not name
File tarmodel.yml in the GitHub repository hongzhonglu/AlphaGEM.

The model has 3853 reactions, 2692 metabolites and 1053 genes. Metabolites by compartment: cytosol 847, mitochondrion 331, extracellular space 270, erm 240, lp 145, mitochondrial membrane 145, er 135, compartment p 133, ce 101, vm 86, nucleus 77, gm 71, Golgi apparatus 61, vacuole 50.

Subsystems (reactions, genes):
- Glycerophospholipid metabolism: 407, 30
- Glycerolipid metabolism: 325, 37
- Exchange reaction: 264, 0
- Transport [c, e]: 246, 128
- Inositol phosphate metabolism: 188, 20
- SLIME reaction: 188, 0
- Sphingoglycolipid metabolism: 170, 5
- Transport [c, m]: 127, 54
- Purine metabolism: 92, 43
- Sphingolipid metabolism: 88, 18
- Fatty acid degradation: 82, 11
- Transport [erm, lp]: 78, 0
- Transport [c, erm]: 72, 13
- Transport [ce, erm]: 60, 3
- Pyrimidine metabolism: 54, 24
- Transport [c, v]: 54, 38
- Transport [c, n]: 48, 0
- Transport [c, p]: 45, 7
- Fatty acid biosynthesis: 43, 16
- Steroid biosynthesis: 42, 29
- Biosynthesis of unsaturated fatty acids: 41, 25
- Transport [er, g]: 41, 1
- Transport [erm, gm]: 41, 4
- Transport [erm, vm]: 40, 0
- tRNA metabolism: 39, 38
- Terpenoid backbone biosynthesis: 35, 14
- Transport [c, lp]: 34, 0
- Transport [c, ce]: 33, 24
- Glycine, serine and threonine metabolism: 32, 29
- Cysteine and methionine metabolism: 31, 27
- Transport [erm, mm]: 30, 0
- Transport [c, er]: 29, 15
- Arginine and proline metabolism: 27, 25
- Glycolysis / gluconeogenesis: 27, 32
- N-glycan biosynthesis: 26, 20
- Pyruvate metabolism: 23, 26
- Glutathione metabolism: 23, 33
- Fatty acid ester pathway: 23, 26
- Valine, leucine and isoleucine metabolism: 22, 13
- Phenylalanine, tyrosine and tryptophan biosynthesis: 21, 14
- Nicotinate and nicotinamide metabolism: 21, 13
- Complex alcohol metabolism: 20, 26
- Starch and sucrose metabolism: 19, 14
- Tryptophan metabolism: 17, 28
- Porphyrin and chlorophyll metabolism: 17, 34
- Citrate cycle (TCA cycle): 17, 17
- Transport [c, g]: 17, 11
- Alanine, aspartate and glutamate metabolism: 16, 22
- Pentose phosphate pathway: 16, 10
- Alternate carbon metabolism: 16, 21
- Thiamine metabolism: 16, 9
- Riboflavin metabolism: 15, 12
- Folate biosynthesis: 15, 11
- Sulfur metabolism: 15, 15
- Transport [c, mm]: 15, 4
- Transport [c, vm]: 14, 1
- Histidine metabolism: 13, 13
- Ubiquinone and other terpenoid-quinone biosynthesis: 12, 21
- Dipeptidases: 12, 4
- Vitamin b6 metabolism: 11, 9
- Arginine biosynthesis: 11, 9
- Pantothenate and coa biosynthesis: 10, 9
- Tyrosine metabolism: 10, 16
- Amino sugar and nucleotide sugar metabolism: 10, 11
- Fructose and mannose metabolism: 10, 16
- Oxidative phosphorylation: 10, 61
- Galactose metabolism: 10, 4
- Lysine metabolism: 9, 15
- One carbon pool by folate: 9, 10
- Glycosylphosphatidylinositol (gpi)-anchor biosynthesis: 9, 12
- Growth: 9, 0
- Pentose and glucuronate interconversions: 8, 15
- Glyoxylate and dicarboxylate metabolism: 8, 9
- Transport [erm, n]: 8, 0
- Transport [vm, gm]: 8, 0
- Transport [vm, ce]: 8, 0
- Phenylalanine metabolism: 7, 17
- Nitrogen metabolism: 7, 5
- Arachidonic acid metabolism: 6, 1
- Transport [c, gm]: 6, 0
- Transport [m, mm]: 6, 7
- Methylglyoxal metabolism: 6, 0
- Lipoic acid metabolism: 6, 3
- Butanoate metabolism: 5, 13
- Biotin metabolism: 5, 5
- C5-branched dibasic acid metabolism: 5, 7
- Transport [erm, er]: 5, 2
- Transport [p, m]: 5, 0
- Beta-alanine metabolism: 4, 0
- Cyclic nucleotide metabolism: 3, 1
- Carnitine metabolism: 3, 3
- Cellular response to anaerobic conditions: 3, 1
- Transport[c, e]: 3, 7
- Ascospore biosynthesis: 2, 4
- Superoxide metabolism: 2, 2
- Other: 2, 10
- Ascorbate and aldarate metabolism: 2, 2
- Taurine and hypotaurine metabolism: 2, 0
- Propanoate metabolism: 1, 0
- Transport [m, v]: 1, 0
- Threonylcarbamoyladenosine metabolism: 1, 1
- Peptidyl-diphthamide biosynthetic process: 1, 1
- DNA repair: 1, 1
- Insect hormone biosynthesis: 1, 2

Biomass reaction biomass pseudoreaction: 55.3 ATP + 55.3 H2O + lipid + protein + carbohydrate + RNA + DNA + cofactor + ion => 55.3 ADP + biomass + 55.3 H+ + 55.3 phosphate